One subsystem of AGORA2 Streptococcus mutans NLML5, a genome-scale metabolic model of Streptococcus mutans NLML5, version 2.01: 11 reactions and 6 genes.

reaction | equation | compartment | EC | gene rule | PMID
UDP-apiose:apigenin 7-O-beta-D-glucoside 2-O-beta-D-apiofuranosyltransferase | Apigenin 7-O-beta-D-glucoside + UDP-apiose ⇌ Apigenin 7-O-[beta-D-apiosyl-(1->2)-beta-D-glucoside] + H+ + UDP | cytosol | - | SMU70_RS05535 | -
Digalacturonate hydrolase | Digalacturonate + H2O ⇌ 2 D-Galacturonate | cytosol | - | dexB [WP_002280359.1] or SMU70_RS06235 | -
Inulin degradation by beta-2->1-fructanase | 29 H2O + Chicory inulin → 29 D-Fructose + D-glucose | cytosol | - | - | -
Beta-2-1 fructan degradation, extracellular | 2 H2O + Kestose (2 fru, 1 glc inulin-type fructo-oligosaccharide) → 2 D-Fructose + D-glucose | extracellular space | 3.2.1.65 | - | -
Beta-2-1 fructan degradation, extracellular | 4 H2O + Kestopentaose (4 fru, 1 glc inulin-type fructo-oligosaccharide) → 4 D-Fructose + D-glucose | extracellular space | 3.2.1.65 | - | -
Beta-2-1 fructan degradation, extracellular | 3 H2O + Kestotetraose (3 fru, 1 glc inulin-type fructo-oligosaccharide) → 3 D-Fructose + D-glucose | extracellular space | 3.2.1.65 | - | -
a-galactosidase (stachyose) | H2O + Stachyose ⇌ D-Galactose + Raffinose | cytosol | 3.2.1.22 | WP_002279834.1 or SMU70_RS01050 | -
Raffinose galactohydrolase | H2O + Raffinose → D-Galactose + Sucrose | cytosol | 3.2.1.22 | SMU70_RS01050 or WP_002279834.1 | -
sucrose hydrolyzing enzyme | H2O + Sucrose → D-Fructose + D-glucose | cytosol | 3.2.1.26 | - | -
raffinose hydrolyzing enzyme | H2O + Raffinose → D-Fructose + Melibiose | cytosol | 3.2.1.26 | SMU70_RS09010 | -
a-galactosidase (melibiose) | H2O + Melibiose → D-Galactose + D-glucose | cytosol | 3.2.1.22 | WP_002279834.1 or SMU70_RS01050 | -

Subsystem: Plant polysaccharide degradation